AGORA2 Klebsiella pneumoniae subsp pneumoniae WGLW5: Fructose and mannose metabolism
Organism: Klebsiella pneumoniae subsp pneumoniae WGLW5
30 reactions and 64 genes.
Reactions are grouped by the subsystem they have in other AGORA2 strains.

1. ATP:D-allose 6-phosphotransferase (A6PT)
   D-Allose + ATP <=> ADP + D-Allose 6-phosphate + H+  (cytoplasm)
   Genes: WP_004183646.1

2. alpha-D-mannosyl-3-phosphoglycerate phosphohydrolase (AMPGPH)
   2-(alpha-D-Mannosyl)-3-phosphoglycerate + H2O <=> H+ + 2(alpha-D-Mannosyl)-D-glycerate + phosphate  (cytoplasm)
   Genes: WP_002895164.1

3. D-Fructose 2-phosphate phosphatase (DF2PP)
   beta-D-Fructose 2-phosphate + H2O <=> D-Fructose + H+ + phosphate  (cytoplasm)
   Genes: WP_002911505.1

4. Hexokinase (D-Fructose:ATP) (HEX7), EC 2.7.1.1, 2.7.1.4
   ATP + D-Fructose => ADP + D-Fructose 6-phosphate + H+  (cytoplasm)

5. ADP:D-fructose-6-phosphate 1-phosphotransferase (ADP1P)
   ADP + D-Fructose 6-phosphate <=> AMP + D-Fructose 1,6-bisphosphate + H+  (cytoplasm)
   Genes: WP_004184063.1 or WP_004211174.1 or HMPREF1308_RS05520 or HMPREF1308_RS22970 or HMPREF1308_RS24410 or WP_019704275.1

6. mannitol-1-phosphate 5-dehydrogenase (M1PD), EC 1.1.1.17
   D-Mannitol 1-phosphate + NAD+ <=> D-Fructose 6-phosphate + H+ + NADH  (cytoplasm)
   Genes: HMPREF1308_RS06530 or WP_004152045.1 or HMPREF1308_RS06530 or WP_004152045.1

7. Mannose-6-Phosphate Isomerase (MAN6PI), EC 5.3.1.8
   D-Mannose 6-phosphate <=> D-Fructose 6-phosphate  (cytoplasm)
   Genes: HMPREF1308_RS13635 or HMPREF1308_RS18970 or WP_004183884.1 or HMPREF1308_RS18215

8. sorbitol-6-phosphate dehydrogenase (SBTPD), EC 1.1.1.140
   NAD+ + D-Sorbitol 6-phosphate <=> D-Fructose 6-phosphate + H+ + NADH  (cytoplasm)
   Genes: WP_002884614.1 or HMPREF1308_RS10960 or HMPREF1308_RS04805 or WP_002884614.1 or HMPREF1308_RS04805 or HMPREF1308_RS10960

9. Ketohexokinase (KHK), EC 2.7.1.3
   ATP + D-Fructose => ADP + D-Fructose 1-phosphate + H+  (cytoplasm)
   Genes: HMPREF1308_RS05065

10. D-Fructose 1-Phosphate D-Glyceraldehyde-3-Phosphate-Lyase (FBA2), EC 4.1.2.13
   D-Fructose 1-phosphate <=> Dihydroxyacetone phosphate + D-Glyceraldehyde  (cytoplasm)
   Genes: HMPREF1308_RS09470 or HMPREF1308_RS24415

11. L-fuculose 1-phosphate aldolase (FCLPA), EC 4.1.2.17
   L-Fuculose 1-phosphate <=> Dihydroxyacetone phosphate + (S)-lactaldehyde  (cytoplasm)
   Genes: HMPREF1308_RS10400 or HMPREF1308_RS08395

12. Rhamnulose-1-phosphate aldolase (RMPA), EC 4.1.2.19
   L-Rhamnulose 1-phosphate <=> Dihydroxyacetone phosphate + (S)-lactaldehyde  (cytoplasm)
   Genes: HMPREF1308_RS00985 or WP_004187188.1

13. Triokinase (TRIOK), EC 2.7.1.28
   ATP + D-Glyceraldehyde => ADP + Glyceraldehyde 3-phosphate + H+  (cytoplasm)
   Genes: HMPREF1308_RS10515 or HMPREF1308_RS18040 or WP_004184050.1 or WP_002915222.1

14. D-mannitol dehydrogenase (MANAD_D), EC 1.1.1.67, 1.1.1.11
   D-Mannitol + NAD+ <=> D-Fructose + H+ + NADH  (cytoplasm)
   Genes: HMPREF1308_RS13430 or WP_004184846.1

15. xylose isomerase (XYLI2), EC 5.3.1.5
   D-glucose <=> D-Fructose  (cytoplasm)
   Genes: WP_002891476.1 or HMPREF1308_RS03250 or WP_004185298.1 or HMPREF1308_RS06595 or WP_004186818.1 or WP_002922139.1 or WP_002884631.1 or HMPREF1308_RS04775

16. ATP:erythritol 4-phosphotransferase (ETLPT)
   ATP + Erythritol <=> ADP + D-Erythritol 4-phosphate  (cytoplasm)
   Genes: WP_002922944.1 or HMPREF1308_RS06190

17. Fructose-2, 6-Bisphosphate 2-Phosphatase (FBP26), EC 3.1.3.46
   beta-D-fructofuranose 2,6-bisphosphate(4-) + H2O => D-Fructose 6-phosphate + phosphate  (cytoplasm)
   Genes: HMPREF1308_RS23855 or HMPREF1308_RS00670

18. L-fucose isomerase (FCI), EC 5.3.1.25
   L-fucose <=> L-fuculose  (cytoplasm)
   Genes: WP_002915510.1 or HMPREF1308_RS10390

19. L-fuculokinase (FCLK), EC 2.7.1.51
   ATP + L-fuculose => ADP + L-Fuculose 1-phosphate + H+  (cytoplasm)
   Genes: HMPREF1308_RS10385 or WP_004185450.1

20. Fucokinase (FK), EC 2.7.1.52
   ATP + L-fucose => ADP + L-Fucose 1-phosphate + H+  (cytoplasm)
   Genes: HMPREF1308_RS13155 or WP_002912941.1

21. Hexokinase (D-Mannose:ATP) (HEX4), EC 2.7.1.1, 2.7.1.7
   ATP + D-Mannose => ADP + H+ + D-Mannose 6-phosphate  (cytoplasm)

22. Phosphomannomutase (PMANM), EC 5.4.2.8
   D-Mannose 1-phosphate <=> D-Mannose 6-phosphate  (cytoplasm)
   Genes: HMPREF1308_RS13640

23. Mannose-1-Phosphate Guanylyltransferase (GDP) (MAN1PT2), EC 2.7.7.22
   GDP + H+ + D-Mannose 1-phosphate => GDP-alpha-D-mannose(2-) + phosphate  (cytoplasm)
   Genes: HMPREF1308_RS13635 or HMPREF1308_RS13635

24. Alpha-galactosidase (EC 3.2.1.22) (MANA4)
   H2O + mannotriose (beta-1,4) <=> D-Galactose + Melibiose  (cytoplasm)
   Genes: HMPREF1308_RS04315 or WP_004187180.1 or HMPREF1308_RS01025

25. L-rhamnose isomerase (RMI), EC 5.3.1.14
   L-Rhamnose <=> L-Rhamnulose  (cytoplasm)
   Genes: WP_004150375.1 or HMPREF1308_RS00980 or WP_004150375.1 or HMPREF1308_RS00980

26. rhamnulokinase (RMK), EC 2.7.1.5
   ATP + L-Rhamnulose => ADP + H+ + L-Rhamnulose 1-phosphate  (cytoplasm)
   Genes: WP_004187190.1 or HMPREF1308_RS00975

27. D-Sorbitol Dehydrogenase (D-Fructose Producing) (SBTD_D2), EC 1.1.1.14, 1.1.1.15
   NAD+ + D-glucitol => D-Fructose + H+ + NADH  (cytoplasm)

28. D-Sorbitol oxidoreductase (SBTOR)
   NADP+ + D-glucitol <=> H+ + NADPH + L-Sorbose  (cytoplasm)

29. salicylaldehyde:NAD+ oxidoreductase (SCALDOR)
   H2O + NAD+ + Salicylaldehyde <=> 2 H+ + NADH + Salicylic acid, o-Hydroxybenzoic acid  (cytoplasm)
   Genes: WP_002920570.1 or WP_004185001.1 or WP_004184128.1 or HMPREF1308_RS17720 or HMPREF1308_RS07230

30. L-sorbose 1-phosphate reductase (SRBL1PR), EC 1.1.1.-
   NADPH + L-Sorbose 1-phosphate <=> NADP+ + D-Sorbitol 6-phosphate  (cytoplasm)
   Genes: HMPREF1308_RS04830 or WP_002884587.1